Expanded DAG metabolism in Homo sapiens
Subsystem of Homo sapiens (matthiaskoenig/cy3sbml), a genome-scale metabolic model of Homo sapiens. It holds 5 reactions and 4 genes.
The model file names no subsystems; reactions are grouped by the subsystem or pathway that their identifiers have in BiGG, VMH, KEGG or MetaCyc, so a group may be only a fragment of its pathway.

- H2O + pa hs 16 0 16 - 0 => Phosphate + dag hs 16 0 16 - 0 in the cytosol. PPAP 16 0 16 - 0, encoded by Ppap2a_AT1 or Ppap2c_AT1 or Ppap2b_AT1 or Ppap2a_AT2.
- H2O + pa hs 16 0 18 - 1 => Phosphate + diacylglycerol (homo sapiens, C16:0, C18:1) cytosol in the cytosol. PPAP 16 0 18 - 1, encoded by Ppap2a_AT1 or Ppap2c_AT1 or Ppap2b_AT1 or Ppap2a_AT2.
- pa hs 16 0 18 - 2 + H2O => Phosphate + dag hs 16 0 18 - 2 in the cytosol. PPAP 16 0 18 - 2, encoded by Ppap2a_AT1 or Ppap2c_AT1 or Ppap2b_AT1 or Ppap2a_AT2.
- H2O + pa hs 18 1 18 - 1 => Phosphate + dag hs 18 1 18 - 1 in the cytosol. PPAP 18 1 18 - 1, encoded by Ppap2a_AT1 or Ppap2c_AT1 or Ppap2b_AT1 or Ppap2a_AT2.
- H2O + pa hs 18 1 18 - 2 => Phosphate + dag hs 18 1 18 - 2 in the cytosol. PPAP 18 1 18 - 2, encoded by Ppap2a_AT1 or Ppap2c_AT1 or Ppap2b_AT1 or Ppap2a_AT2.